A KEGG organism pathway
Organism: Bombus impatiens (common eastern bumble bee) (Eukaryotes > Animals > Insects > Hymenoptera) (part 4 of 9)
Genes are placed on KEGG's reference pathway by orthology. The organism may not use every step.

[Reaction sequence 58]
2) GDP-4-dehydro-6-deoxy-D-mannose <=> GDP-L-fucose. GDP-L-fucose + NADP+ <=> GDP-4-dehydro-6-deoxy-D-mannose + NADPH + H+ (R05692, EC 1.1.1.271). Catalysed by GDP-L-fucose synthase: Gmer (100746636).

[Reaction sequence 59 (genes listed for only part of it)]
1) L-Lysine <=> N6-(L-1,3-Dicarboxypropyl)-L-lysine. N6-(L-1,3-Dicarboxypropyl)-L-lysine + NADP+ + H2O <=> L-Lysine + 2-Oxoglutarate + NADPH + H+ (R00716, EC 1.5.1.8). Catalysed by alpha-aminoadipic semialdehyde synthase: LKRSDH (100740455).
2) N6-(L-1,3-Dicarboxypropyl)-L-lysine <=> L-2-Aminoadipate 6-semialdehyde. N6-(L-1,3-Dicarboxypropyl)-L-lysine + NAD+ + H2O <=> L-Glutamate + L-2-Aminoadipate 6-semialdehyde + NADH + H+ (R02313, EC 1.5.1.9). Catalysed by alpha-aminoadipic semialdehyde synthase: LKRSDH.
3) L-2-Aminoadipate 6-semialdehyde <=> L-2-Aminoadipate. L-2-Aminoadipate 6-semialdehyde + NAD+ + H2O <=> L-2-Aminoadipate + NADH + H+ (R03102, EC 1.2.1.31). Catalysed by aldehyde dehydrogenase family 7 member A1: Aldh7A1 (100747121). Alternatively: L-2-Aminoadipate 6-semialdehyde + NADP+ + H2O <=> L-2-Aminoadipate + NADPH + H+ (R03103, EC 1.2.1.31). Catalysed by aldehyde dehydrogenase family 7 member A1: Aldh7A1.
4) L-2-Aminoadipate <=> 2-Oxoadipate. L-2-Aminoadipate + 2-Oxoglutarate <=> 2-Oxoadipate + L-Glutamate (R01939, EC 2.6.1.39). Catalysed by kynurenine/2-aminoadipate aminotransferase: 100741457, 100749289.
5) 2-Oxoadipate + Enzyme N6-(lipoyl)lysine => [Dihydrolipoyllysine-residue succinyltransferase] S-glutaryldihydrolipoyllysine. 2-Oxoadipate + Enzyme N6-(lipoyl)lysine <=> [Dihydrolipoyllysine-residue succinyltransferase] S-glutaryldihydrolipoyllysine + CO2 (R01940, EC 1.2.4.-). Catalysed by 2-oxoadipate dehydrogenase E1 component: 100746454. Alternatively: 2-Oxoadipate + Thiamin diphosphate <=> 4-Carboxy-1-hydroxybutyryl-ThPP + CO2 (R13166, EC 1.2.4.-). Catalysed by 2-oxoadipate dehydrogenase E1 component: 100746454. Then: 4-Carboxy-1-hydroxybutyryl-ThPP + Enzyme N6-(lipoyl)lysine <=> [Dihydrolipoyllysine-residue succinyltransferase] S-glutaryldihydrolipoyllysine + Thiamin diphosphate (R13167, EC 1.2.4.-). Catalysed by 2-oxoadipate dehydrogenase E1 component: 100746454.
6) [Dihydrolipoyllysine-residue succinyltransferase] S-glutaryldihydrolipoyllysine => Glutaryl-CoA. Glutaryl-CoA + Enzyme N6-(dihydrolipoyl)lysine <=> CoA + [Dihydrolipoyllysine-residue succinyltransferase] S-glutaryldihydrolipoyllysine (R02571, EC 2.3.1.61). Catalysed by 2-oxoglutarate dehydrogenase E2 component (dihydrolipoamide succinyltransferase): 100742145.
Alternative to steps 5-6: 2-Oxoadipate <=> Glutaryl-CoA. 2-Oxoadipate + CoA + NAD+ <=> Glutaryl-CoA + CO2 + NADH + H+ (R01933, EC 1.2.1.-). Catalysed by dihydrolipoyl dehydrogenase: 100744422; 2-oxoglutarate dehydrogenase E2 component (dihydrolipoamide succinyltransferase): 100742145; 2-oxoadipate dehydrogenase E1 component: 100746454.
7) New starting compound: Enzyme N6-(dihydrolipoyl)lysine <=> Enzyme N6-(lipoyl)lysine. Reaction R07618 (100744422), as in step 6 of reaction sequence 5.
8) From the product of step 6: Glutaryl-CoA <=> Crotonoyl-CoA. Glutaryl-CoA + Electron-transferring flavoprotein <=> Crotonoyl-CoA + Reduced electron-transferring flavoprotein + CO2 (R02488, EC 1.3.8.6). Catalysed by glutaryl-CoA dehydrogenase: 100740118.
9) Crotonoyl-CoA <=> (S)-3-Hydroxybutanoyl-CoA. Reaction R03026 (Echs1, Mtpalpha), as in step 26 of reaction sequence 2.
10) (S)-3-Hydroxybutanoyl-CoA <=> Acetoacetyl-CoA. Reaction R01975. No gene is listed for this step.

[Reaction sequence 60 (genes listed for only part of it)]
1) L-Methionine <=> S-Adenosyl-L-methionine. Reaction R00177 (Sam-S), as in step 1 of reaction sequence 30.
2) S-Adenosyl-L-methionine <=> S-Adenosylmethioninamine. S-Adenosyl-L-methionine + H+ <=> S-Adenosylmethioninamine + CO2 (R00178, EC 4.1.1.50). Catalysed by S-adenosylmethionine decarboxylase: SamDC (100742284).
3) S-Adenosylmethioninamine <=> 5'-Methylthioadenosine. S-Adenosylmethioninamine + Putrescine <=> 5'-Methylthioadenosine + Spermidine (R01920, EC 2.5.1.16). Catalysed by spermidine synthase: SpdS (100745633).
4) 5'-Methylthioadenosine <=> 5-Methylthio-D-ribose. Reaction R01401. No gene is listed for this step.
5) 5-Methylthio-D-ribose <=> S-Methyl-5-thio-D-ribose 1-phosphate. Reaction R04143. No gene is listed for this step.
Alternative to steps 4-5: 5'-Methylthioadenosine <=> S-Methyl-5-thio-D-ribose 1-phosphate. 5'-Methylthioadenosine + Orthophosphate <=> Adenine + S-Methyl-5-thio-D-ribose 1-phosphate (R01402, EC 2.4.2.28). Catalysed by 5'-methylthioadenosine phosphorylase: 100743788.
6) S-Methyl-5-thio-D-ribose 1-phosphate <=> S-Methyl-5-thio-D-ribulose 1-phosphate (R04420, EC 5.3.1.23). Catalysed by methylthioribose-1-phosphate isomerase: 100742087.
7) S-Methyl-5-thio-D-ribulose 1-phosphate <=> 2,3-Diketo-5-methylthiopentyl-1-phosphate. S-Methyl-5-thio-D-ribulose 1-phosphate <=> 2,3-Diketo-5-methylthiopentyl-1-phosphate + H2O (R07392, EC 4.2.1.109). Catalysed by methylthioribulose-1-phosphate dehydratase: 100743691.
8) 2,3-Diketo-5-methylthiopentyl-1-phosphate <=> 2-Hydroxy-3-keto-5-methylthiopentenyl-1-phosphate. Reaction R07393. No gene is listed for this step.
9) 2-Hydroxy-3-keto-5-methylthiopentenyl-1-phosphate <=> 1,2-Dihydroxy-5-(methylthio)pent-1-en-3-one. Reaction R07394. No gene is listed for this step.
Alternative to steps 8-9: 2,3-Diketo-5-methylthiopentyl-1-phosphate <=> 1,2-Dihydroxy-5-(methylthio)pent-1-en-3-one. 2,3-Diketo-5-methylthiopentyl-1-phosphate + H2O <=> 1,2-Dihydroxy-5-(methylthio)pent-1-en-3-one + Orthophosphate (R07395, EC 3.1.3.77). Catalysed by enolase-phosphatase E1: Enoph (100749373).
10) 1,2-Dihydroxy-5-(methylthio)pent-1-en-3-one <=> 4-Methylthio-2-oxobutanoic acid. 1,2-Dihydroxy-5-(methylthio)pent-1-en-3-one + Oxygen <=> 4-Methylthio-2-oxobutanoic acid + Formate (R07364, EC 1.13.11.54). Catalysed by 1,2-dihydroxy-3-keto-5-methylthiopentene dioxygenase: Adi1 (100742325).
11) 4-Methylthio-2-oxobutanoic acid <=> L-Methionine. 4-Methylthio-2-oxobutanoic acid + L-Glutamate <=> L-Methionine + 2-Oxoglutarate (R07396, EC 2.6.1.5). Catalysed by tyrosine aminotransferase: Tat.

[Reaction sequence 61]
1) 1-Phosphatidyl-D-myo-inositol <=> (GlcNAc)1 (Ino-P)1. UDP-N-acetyl-D-glucosamine + 1-Phosphatidyl-D-myo-inositol <=> UDP + G00143 (R05916, EC 2.4.1.198). Catalysed by phosphatidylinositol N-acetylglucosaminyltransferase subunit A: PIG-A (100745433); phosphatidylinositol N-acetylglucosaminyltransferase subunit H: 100749610; phosphatidylinositol N-acetylglucosaminyltransferase subunit C: PIG-C (105680482); phosphatidylinositol N-acetylglucosaminyltransferase subunit Q: PIG-Q (100748152); phosphatidylinositol N-acetylglucosaminyltransferase subunit P: PIG-P (112213860).
2) (GlcNAc)1 (Ino-P)1 <=> (GlcN)1 (Ino-P)1. G00143 + H2O <=> G00144 + Acetate (R05917, EC 3.5.1.89). Catalysed by N-acetylglucosaminylphosphatidylinositol deacetylase: PIG-L (100744041).
3) (GlcN)1 (Ino-P)1 <=> (GlcN)1 (Ino(acyl)-P)1. G00144 + Palmitoyl-CoA <=> G00145 + CoA (R05918, EC 2.3.-.-). Catalysed by glucosaminylphosphatidylinositol acyltransferase: PIG-Wa (105680288).
4) (GlcN)1 (Ino(acyl)-P)1 <=> (GlcN)1 (Ino(acyl)-P)1 (Man)1. Dolichyl phosphate D-mannose + G00145 <=> Dolichyl phosphate + G00146 (R05919, EC 2.4.1.-). Catalysed by GPI mannosyltransferase 1 subunit M: PIG-M (112211975); GPI mannosyltransferase 1 subunit X: 100745792.
5) (GlcN)1 (Ino(acyl)-P)1 (Man)1 <=> (GlcN)1 (Ino(acyl)-P)1 (Man)2. G00146 + Dolichyl phosphate D-mannose <=> G13128 + Dolichyl phosphate (R12350, EC 2.4.1.-). Catalysed by GPI mannosyltransferase 2: 100744493.
6) (GlcN)1 (Ino(acyl)-P)1 (Man)2 <=> (GlcN)1 (Ino(acyl)-P)1 (Man)2 (EtN)1 (P)1. G13128 + Phosphatidylethanolamine <=> G00148 + 1,2-Diacyl-sn-glycerol (R12351, EC 2.7.-.-). Catalysed by GPI ethanolamine phosphate transferase 1: 100743378.
7) (GlcN)1 (Ino(acyl)-P)1 (Man)2 (EtN)1 (P)1 <=> (GlcN)1 (Ino(acyl)-P)1 (Man)3 (EtN)1 (P)1. Dolichyl phosphate D-mannose + G00148 <=> Dolichyl phosphate + G00149 (R05922, EC 2.4.1.-). Catalysed by GPI mannosyltransferase 3: PIG-B (105682064).
8) (GlcN)1 (Ino(acyl)-P)1 (Man)3 (EtN)1 (P)1 <=> (GlcN)1 (Ino(acyl)-P)1 (Man)3 (EtN)2 (P)2. Phosphatidylethanolamine + G00149 <=> 1,2-Diacyl-sn-glycerol + G13044 (R08107, EC 2.7.-.-). Catalysed by GPI ethanolamine phosphate transferase 2/3 subunit F: PIG-F (100740543); GPI ethanolamine phosphate transferase 3 subunit O: PIG-O (100748780).
9) (GlcN)1 (Ino(acyl)-P)1 (Man)3 (EtN)2 (P)2 <=> (GlcN)1 (Ino(acyl)-P)1 (Man)3 (EtN)3 (P)3. Phosphatidylethanolamine + G13044 <=> 1,2-Diacyl-sn-glycerol + G13152 (R12702, EC 2.7.-.-). Catalysed by GPI ethanolamine phosphate transferase 2/3 subunit F: PIG-F; ethanolamine phosphate transferase 2 subunit G: PIG-G (100743866).

[Reaction sequence 62 (genes listed for only part of it)]
1) D-Ribulose 1,5-bisphosphate <=> 2-Phosphoglycolate + 3-Phospho-D-glycerate. Reaction R03140. No gene is listed for this step.
2) 2-Phosphoglycolate <=> Glycolate. 2-Phosphoglycolate + H2O <=> Glycolate + Orthophosphate (R01334, EC 3.1.3.18). Catalysed by phosphoglycolate phosphatase: 100748443.
3) Glycolate + Oxygen <=> Glyoxylate + Hydrogen peroxide (R00475, EC 1.1.3.15). Catalysed by (S)-2-hydroxy-acid oxidase: Hao (100744728).
4) Hydrogen peroxide => Oxygen. 2 Hydrogen peroxide <=> Oxygen + 2 H2O (R00009, EC 1.11.1.6). Catalysed by catalase: Cat (100744315).
5) From the product of step 3: Glyoxylate + L-Glutamate <=> 2-Oxoglutarate + Glycine. Glycine + 2-Oxoglutarate <=> Glyoxylate + L-Glutamate (R00372, EC 2.6.1.44). Catalysed by alanine-glyoxylate transaminase / (R)-3-amino-2-methylpropionate-pyruvate transaminase: 100748967; alanine-glyoxylate transaminase / serine-glyoxylate transaminase / serine-pyruvate transaminase: Agxt (100742439).
Alternative to step 5: Glyoxylate <=> Glycine. L-Alanine + Glyoxylate <=> Pyruvate + Glycine (R00369, EC 2.6.1.44). Catalysed by alanine-glyoxylate transaminase / (R)-3-amino-2-methylpropionate-pyruvate transaminase: 100748967; alanine-glyoxylate transaminase / serine-glyoxylate transaminase / serine-pyruvate transaminase: Agxt.
6) Glycine <=> L-Serine. Reaction R00945 (Shmt), as in step 1 of reaction sequence 23.
7) L-Serine + Glyoxylate <=> Hydroxypyruvate + Glycine (R00588, EC 2.6.1.45). Catalysed by alanine-glyoxylate transaminase / serine-glyoxylate transaminase / serine-pyruvate transaminase: Agxt.
8) Hydroxypyruvate <=> D-Glycerate. D-Glycerate + NAD+ <=> Hydroxypyruvate + NADH + H+ (R01388, EC 1.1.1.81). Catalysed by glyoxylate/hydroxypyruvate reductase: 100742293, 100742459. Alternatively: D-Glycerate + NADP+ <=> Hydroxypyruvate + NADPH + H+ (R01392, EC 1.1.1.79, 1.1.1.81). Catalysed by glyoxylate/hydroxypyruvate reductase: 100742293, 100742459.
9) D-Glycerate <=> 3-Phospho-D-glycerate. Reaction R01514. No gene is listed for this step.
10) From the product of step 7: Glycine <=> Ammonia. Reaction R01221 (100749331, 100744422, 100746927, ppl), as in step 4 of reaction sequence 35.

[Reaction sequence 63 (genes listed for only part of it)]
1) GTP <=> Formamidopyrimidine nucleoside triphosphate. Reaction R00428 (Pu), as in step 1 of reaction sequence 20.
2) Formamidopyrimidine nucleoside triphosphate <=> 2,5-Diaminopyrimidine nucleoside triphosphate. Reaction R05046 (Pu), as in step 2 of reaction sequence 20.
3) 2,5-Diaminopyrimidine nucleoside triphosphate <=> 2,5-Diamino-6-(5'-triphosphoryl-3',4'-trihydroxy-2'-oxopentyl)-amino-4-oxopyrimidine. Reaction R05048 (Pu), as in step 3 of reaction sequence 20.
4) 2,5-Diamino-6-(5'-triphosphoryl-3',4'-trihydroxy-2'-oxopentyl)-amino-4-oxopyrimidine <=> 7,8-Dihydroneopterin 3'-triphosphate. Reaction R04639 (Pu), as in step 4 of reaction sequence 20.
5) 7,8-Dihydroneopterin 3'-triphosphate <=> Dihydroneopterin phosphate. Reaction R04638. No gene is listed for this step.
6) Dihydroneopterin phosphate <=> 7,8-Dihydroneopterin. Reaction R04621. No gene is listed for this step.
Alternative to steps 5-6: 7,8-Dihydroneopterin 3'-triphosphate <=> 7,8-Dihydroneopterin. 7,8-Dihydroneopterin 3'-triphosphate + 3 H2O <=> 7,8-Dihydroneopterin + 3 Orthophosphate (R04620, EC 3.1.3.1). Catalysed by alkaline phosphatase: 100747027, 100747928, 100749624.
7) 7,8-Dihydroneopterin <=> 6-(Hydroxymethyl)-7,8-dihydropterin. Reaction R03504. No gene is listed for this step.
8) 6-(Hydroxymethyl)-7,8-dihydropterin <=> 6-Hydroxymethyl-7,8-dihydropterin diphosphate. Reaction R03503. No gene is listed for this step.
9) From the product of step 7: 6-(Hydroxymethyl)-7,8-dihydropterin <=> Dihydropteroate. Reaction R03066. No gene is listed for this step.
10) From the product of step 8: 6-Hydroxymethyl-7,8-dihydropterin diphosphate <=> Dihydropteroate. Reaction R03067. No gene is listed for this step.
11) Dihydropteroate <=> Dihydrofolate. ATP + Dihydropteroate + L-Glutamate <=> ADP + Orthophosphate + Dihydrofolate (R02237, EC 6.3.2.17). Catalysed by folylpolyglutamate synthase: Fpgs1 (100749535).
12) Dihydrofolate <=> Tetrahydrofolate. Tetrahydrofolate + NAD+ <=> Dihydrofolate + NADH + H+ (R00936, EC 1.5.1.3). Catalysed by dihydrofolate reductase: Dhfr (100740397). Alternatively: Tetrahydrofolate + NADP+ <=> Dihydrofolate + NADPH + H+ (R00939, EC 1.5.1.3). Catalysed by dihydrofolate reductase: Dhfr.

[Reaction sequence 64 (genes listed for only part of it)]
1) L-Glutamate <=> L-Glutamyl-tRNA(Glu). tRNA(Glu) + L-Glutamate + ATP <=> L-Glutamyl-tRNA(Glu) + Diphosphate + AMP (R05578, EC 6.1.1.17). Catalysed by glutamyl-tRNA synthetase: GluRS-m (100742532); bifunctional glutamyl/prolyl-tRNA synthetase: GluProRS (100745497).
2) L-Glutamyl-tRNA(Glu) <=> (S)-4-Amino-5-oxopentanoate. Reaction R04109. No gene is listed for this step.
3) (S)-4-Amino-5-oxopentanoate <=> 5-Aminolevulinate. Reaction R02272. No gene is listed for this step.
4) 5-Aminolevulinate <=> Porphobilinogen. Reaction R00036. No gene is listed for this step.
5) Porphobilinogen <=> Hydroxymethylbilane. 4 Porphobilinogen + H2O <=> Hydroxymethylbilane + 4 Ammonia (R00084, EC 2.5.1.61). Catalysed by hydroxymethylbilane synthase: l(3)02640 (100744759).
6) Hydroxymethylbilane <=> Uroporphyrinogen III. Hydroxymethylbilane <=> Uroporphyrinogen III + H2O (R03165, EC 4.2.1.75). Catalysed by uroporphyrinogen-III synthase: Uros1 (100741230).
7) Uroporphyrinogen III <=> Coproporphyrinogen III. Uroporphyrinogen III <=> Coproporphyrinogen III + 4 CO2 (R03197, EC 4.1.1.37). Catalysed by uroporphyrinogen decarboxylase: Urod (100744653).
8) Coproporphyrinogen III <=> Protoporphyrinogen IX. Coproporphyrinogen III + Oxygen <=> Protoporphyrinogen IX + 2 CO2 + 2 H2O (R03220, EC 1.3.3.3). Catalysed by coproporphyrinogen III oxidase: Coprox (100740439).
9) Protoporphyrinogen IX <=> Protoporphyrin. Protoporphyrinogen IX + 3 Oxygen <=> Protoporphyrin + 3 Hydrogen peroxide (R03222, EC 1.3.3.4). Catalysed by protoporphyrinogen/coproporphyrinogen III oxidase: Ppox (100748644).
10) Protoporphyrin <=> Heme. Protoporphyrin + Fe2+ <=> Heme + 2 H+ (R00310, EC 4.98.1.1). Catalysed by protoporphyrin/coproporphyrin ferrochelatase: FeCH (100743501).

[Reaction sequence 65 (genes listed for only part of it)]
1) Heparan sulfate <=> (GlcA)2 (GlcN)1 (GlcNAc)1 (LIdoA)1 (S)4. Heparan sulfate + H2O <=> Heparan sulfate + G13034 (R07811, EC 3.2.1.166). Catalysed by heparanase: 100745198.
2) (GlcA)2 (GlcN)1 (GlcNAc)1 (LIdoA)1 (S)4 <=> (GlcA)2 (GlcN)1 (GlcNAc)1 (LIdoA)1 (S)3. G13034 + H2O <=> G13035 + Sulfate (R07812, EC 3.1.6.13). Catalysed by iduronate 2-sulfatase: Ids (100747349).
3) (GlcA)2 (GlcN)1 (GlcNAc)1 (LIdoA)1 (S)3 <=> (GlcA)2 (GlcN)1 (GlcNAc)1 (S)3. Reaction R07813. No gene is listed for this step.
4) (GlcA)2 (GlcN)1 (GlcNAc)1 (S)3 <=> (GlcA)2 (GlcN)1 (GlcNAc)1 (S)2. G13036 + H2O <=> G13037 + Sulfate (R07814, EC 3.10.1.1). Catalysed by N-sulfoglucosamine sulfohydrolase: Sgsh (100747363).
5) (GlcA)2 (GlcN)1 (GlcNAc)1 (S)2 <=> (GlcA)2 (GlcNAc)2 (S)2. Acetyl-CoA + G13037 <=> CoA + G13038 (R07815, EC 2.3.1.78). Catalysed by heparan-alpha-glucosaminide N-acetyltransferase: 100740677, 100748696.
6) (GlcA)2 (GlcNAc)2 (S)2 <=> (GlcA)2 (GlcNAc)1 (S)2. G13038 + H2O <=> G13039 + N-Acetyl-D-glucosamine (R07816, EC 3.2.1.50). Catalysed by alpha-N-acetylglucosaminidase: Naglu (100741898).
7) (GlcA)2 (GlcNAc)1 (S)2 <=> (GlcA)2 (GlcNAc)1 (S)1. Reaction R07817. No gene is listed for this step.
8) (GlcA)2 (GlcNAc)1 (S)1 <=> (GlcA)1 (GlcNAc)1 (S)1. G13040 + H2O <=> G09660 + D-Glucuronate (R07818, EC 3.2.1.31). Catalysed by beta-glucuronidase: 100748951.
9) (GlcA)1 (GlcNAc)1 (S)1 <=> (GlcA)1 (GlcNAc)1. G09660 + H2O <=> G02632 + Sulfate (R07819, EC 3.1.6.14). Catalysed by N-acetylglucosamine-6-sulfatase: 100747455.

[Reaction sequence 66]
1) L-Glutamine <=> Carbamoyl phosphate. 2 ATP + L-Glutamine + HCO3- + H2O <=> 2 ADP + Orthophosphate + L-Glutamate + Carbamoyl phosphate (R00575, EC 6.3.5.5). Catalysed by carbamoyl-phosphate synthase / aspartate carbamoyltransferase / dihydroorotase: rudimentary (100743881).
2) Carbamoyl phosphate <=> N-Carbamoyl-L-aspartate. Carbamoyl phosphate + L-Aspartate <=> Orthophosphate + N-Carbamoyl-L-aspartate (R01397, EC 2.1.3.2). Catalysed by carbamoyl-phosphate synthase / aspartate carbamoyltransferase / dihydroorotase: rudimentary.
3) N-Carbamoyl-L-aspartate <=> (S)-Dihydroorotate. (S)-Dihydroorotate + H2O <=> N-Carbamoyl-L-aspartate (R01993, EC 3.5.2.3). Catalysed by carbamoyl-phosphate synthase / aspartate carbamoyltransferase / dihydroorotase: rudimentary.
4) (S)-Dihydroorotate <=> Orotate. (S)-Dihydroorotate + Quinone <=> Orotate + Hydroquinone (R01868, EC 1.3.5.2). Catalysed by dihydroorotate dehydrogenase: Dhod (100741107).
5) Orotate + 5-Phospho-alpha-D-ribose 1-diphosphate <=> Orotidine 5'-phosphate. Orotidine 5'-phosphate + Diphosphate <=> Orotate + 5-Phospho-alpha-D-ribose 1-diphosphate (R01870, EC 2.4.2.10). Catalysed by uridine monophosphate synthetase: r-l (100740763).
6) Orotidine 5'-phosphate <=> UMP. Orotidine 5'-phosphate <=> UMP + CO2 (R00965, EC 4.1.1.23). Catalysed by uridine monophosphate synthetase: r-l.

[Reaction sequence 67 (genes listed for only part of it)]
1) (25S)-3alpha,7alpha,12alpha-Trihydroxy-5beta-cholestan-26-oyl-CoA <=> (24E)-3alpha,7alpha,12alpha-Trihydroxy-5beta-cholest-24-enoyl-CoA. Reaction R08735. No gene is listed for this step.
2) (24E)-3alpha,7alpha,12alpha-Trihydroxy-5beta-cholest-24-enoyl-CoA <=> (24R,25R)-3alpha,7alpha,12alpha,24-Tetrahydroxy-5beta-cholestanoyl-CoA. (24R,25R)-3alpha,7alpha,12alpha,24-Tetrahydroxy-5beta-cholestanoyl-CoA <=> (24E)-3alpha,7alpha,12alpha-Trihydroxy-5beta-cholest-24-enoyl-CoA + H2O (R04813, EC 4.2.1.107). Catalysed by (3R)-3-hydroxyacyl-CoA dehydrogenase / 3a,7a,12a-trihydroxy-5b-cholest-24-enoyl-CoA hydratase / enoyl-CoA hydratase 2: Mfe2.
3) (24R,25R)-3alpha,7alpha,12alpha,24-Tetrahydroxy-5beta-cholestanoyl-CoA <=> 3alpha,7alpha,12alpha-Trihydroxy-5beta-24-oxocholestanoyl-CoA. (24R,25R)-3alpha,7alpha,12alpha,24-Tetrahydroxy-5beta-cholestanoyl-CoA + NAD+ <=> 3alpha,7alpha,12alpha-Trihydroxy-5beta-24-oxocholestanoyl-CoA + NADH + H+ (R04812, EC 1.1.1.-). Catalysed by (3R)-3-hydroxyacyl-CoA dehydrogenase / 3a,7a,12a-trihydroxy-5b-cholest-24-enoyl-CoA hydratase / enoyl-CoA hydratase 2: Mfe2.
4) 3alpha,7alpha,12alpha-Trihydroxy-5beta-24-oxocholestanoyl-CoA <=> Choloyl-CoA. Propanoyl-CoA + Choloyl-CoA <=> CoA + 3alpha,7alpha,12alpha-Trihydroxy-5beta-24-oxocholestanoyl-CoA (R03719, EC 2.3.1.176). Catalysed by sterol carrier protein 2: ScpX.
5) New starting compound: (25S)-3alpha,7alpha-Dihydroxy-5beta-cholestanoyl-CoA <=> (24E)-3alpha,7alpha-Dihydroxy-5beta-cholest-24-enoyl-CoA. Reaction R08740. No gene is listed for this step.
6) (24E)-3alpha,7alpha-Dihydroxy-5beta-cholest-24-enoyl-CoA <=> (24R,25R)-3alpha,7alpha,24-Trihydroxy-5beta-cholestanoyl-CoA. (24E)-3alpha,7alpha-Dihydroxy-5beta-cholest-24-enoyl-CoA + H2O <=> (24R,25R)-3alpha,7alpha,24-Trihydroxy-5beta-cholestanoyl-CoA (R04809, EC 4.2.1.107). Catalysed by (3R)-3-hydroxyacyl-CoA dehydrogenase / 3a,7a,12a-trihydroxy-5b-cholest-24-enoyl-CoA hydratase / enoyl-CoA hydratase 2: Mfe2.
7) (24R,25R)-3alpha,7alpha,24-Trihydroxy-5beta-cholestanoyl-CoA <=> 3alpha,7alpha-Dihydroxy-5beta-24-oxocholestanoyl-CoA. (24R,25R)-3alpha,7alpha,24-Trihydroxy-5beta-cholestanoyl-CoA + NAD+ <=> 3alpha,7alpha-Dihydroxy-5beta-24-oxocholestanoyl-CoA + NADH + H+ (R04810, EC 1.1.1.-). Catalysed by (3R)-3-hydroxyacyl-CoA dehydrogenase / 3a,7a,12a-trihydroxy-5b-cholest-24-enoyl-CoA hydratase / enoyl-CoA hydratase 2: Mfe2.
8) 3alpha,7alpha-Dihydroxy-5beta-24-oxocholestanoyl-CoA <=> Chenodeoxycholoyl-CoA. Propanoyl-CoA + Chenodeoxycholoyl-CoA <=> CoA + 3alpha,7alpha-Dihydroxy-5beta-24-oxocholestanoyl-CoA (R04811, EC 2.3.1.176). Catalysed by sterol carrier protein 2: ScpX.

[Reaction sequence 68 (genes listed for only part of it)]
1) (GlcNAc)3 (Man)5 (Asn)1 <=> (GlcNAc)3 (Man)3 (Asn)1. G00013 + 2 H2O <=> G00014 + 2 alpha-D-Mannose (R05984, EC 3.2.1.114). Catalysed by alpha-mannosidase II: alpha-Man-IIa (100749601).
2) (GlcNAc)3 (Man)3 (Asn)1 <=> (GlcNAc)4 (Man)3 (Asn)1. UDP-N-acetyl-D-glucosamine + G00014 <=> UDP + G00015 (R05985, EC 2.4.1.143). Catalysed by alpha-1,6-mannosyl-glycoprotein beta-1,2-N-acetylglucosaminyltransferase: Mgat2 (100740734).
3) (GlcNAc)4 (Man)3 (Asn)1 <=> (GlcNAc)5 (Man)3 (Asn)1. UDP-N-acetyl-D-glucosamine + G00015 <=> UDP + G00019 (R05986, EC 2.4.1.144). Catalysed by beta-1,4-mannosyl-glycoprotein beta-1,4-N-acetylglucosaminyltransferase: Mgat3 (100742613).
4) From the product of step 2: (GlcNAc)4 (Man)3 (Asn)1 <=> (GlcNAc)5 (Man)3 (Asn)1. UDP-N-acetyl-D-glucosamine + G00015 <=> UDP + G00020 (R05987, EC 2.4.1.145). Catalysed by alpha-1,3-mannosylglycoprotein beta-1,4-N-acetylglucosaminyltransferase A/B: Mgat4a (100747322).
5) (GlcNAc)5 (Man)3 (Asn)1 <=> (GlcNAc)6 (Man)3 (Asn)1. Reaction R05991. No gene is listed for this step.
6) (GlcNAc)6 (Man)3 (Asn)1 <=> (GlcNAc)7 (Man)3 (Asn)1. Reaction R05992. No gene is listed for this step.
7) From the product of step 2: (GlcNAc)4 (Man)3 (Asn)1 <=> Core fucose. GDP-L-fucose + G00015 <=> GDP + Core fucose (R05988, EC 2.4.1.68). Catalysed by glycoprotein 6-alpha-L-fucosyltransferase: FucT6 (100742618).
8) Core fucose <=> (Gal)2 (GlcNAc)4 (LFuc)1 (Man)3 (Asn)1. Reaction R05989. No gene is listed for this step.
9) (Gal)2 (GlcNAc)4 (LFuc)1 (Man)3 (Asn)1 <=> DS 3. Reaction R05990. No gene is listed for this step.

[Reaction sequence 69 (genes listed for only part of it)]
1) UDP <=> dUDP. Reaction R02018 (RnrL, RnrS), as in step 7 of reaction sequence 12.
2) dUDP <=> dUTP. Reaction R02331 (100741292, nmdyn-D7, awd), as in step 8 of reaction sequence 12.
3) dUTP <=> dUMP. Reaction R02100. No gene is listed for this step.
4) dUMP <=> dTMP. dUMP + 5,10-Methylenetetrahydrofolate <=> Dihydrofolate + dTMP (R02101, EC 2.1.1.45). Catalysed by thymidylate synthase: Ts (105680741).
5) dTMP <=> dTDP. ATP + dTMP <=> ADP + dTDP (R02094, EC 2.7.4.9). Catalysed by dTMP kinase: 100746703.
6) dTDP <=> dTTP. ATP + dTDP <=> ADP + dTTP (R02093, EC 2.7.4.6). Catalysed by nucleoside-diphosphate kinase: 100741292, nmdyn-D7, awd.

[Reaction sequence 70 (genes listed for only part of it)]
1) L-Glutamyl-tRNA(Glu) <=> (S)-4-Amino-5-oxopentanoate. Reaction R04109. No gene is listed for this step.
2) (S)-4-Amino-5-oxopentanoate <=> 5-Aminolevulinate. Reaction R02272. No gene is listed for this step.
3) 5-Aminolevulinate <=> Porphobilinogen. Reaction R00036. No gene is listed for this step.
4) Porphobilinogen <=> Hydroxymethylbilane. Reaction R00084 (l(3)02640), as in step 5 of reaction sequence 64.
5) Hydroxymethylbilane <=> Uroporphyrinogen III. Reaction R03165 (Uros1), as in step 6 of reaction sequence 64.
6) Uroporphyrinogen III <=> Coproporphyrinogen III. Reaction R03197 (Urod), as in step 7 of reaction sequence 64.
7) Coproporphyrinogen III <=> Coproporphyrin III. Coproporphyrinogen III + 3 Oxygen <=> Coproporphyrin III + 3 Hydrogen peroxide (R04178, EC 1.3.3.15). Catalysed by protoporphyrinogen/coproporphyrinogen III oxidase: Ppox.
8) Coproporphyrin III <=> Fe-coproporphyrin III. Fe-coproporphyrin III + 2 H+ <=> Coproporphyrin III + Fe2+ (R11329, EC 4.99.1.9). Catalysed by protoporphyrin/coproporphyrin ferrochelatase: FeCH.
9) Fe-coproporphyrin III <=> Heme. Reaction R11522. No gene is listed for this step.

[Reaction sequence 71 (genes listed for only part of it)]
1) Keratan sulfate <=> (Gal)2 (GlcNAc)2 (S)3. Reaction R07805. No gene is listed for this step.
2) (Gal)2 (GlcNAc)2 (S)3 <=> (Gal)2 (GlcNAc)2 (S)2. Reaction R07806. No gene is listed for this step.
3) (Gal)2 (GlcNAc)2 (S)2 <=> (Gal)1 (GlcNAc)2 (S)2. G01977 + H2O <=> G13073 + D-Galactose (R07807, EC 3.2.1.23). Catalysed by beta-galactosidase: 100742348.
4) (Gal)1 (GlcNAc)2 (S)2 <=> (Gal)1 (GlcNAc)2 (S)1. G13073 + H2O <=> G13074 + Sulfate (R07808, EC 3.1.6.14). Catalysed by N-acetylglucosamine-6-sulfatase: 100747455.
5) (Gal)1 (GlcNAc)2 (S)1 <=> (Gal)1 (GlcNAc)1 (S)1. G13074 + H2O <=> G01391 + N-Acetyl-D-glucosamine (R07809, EC 3.2.1.52). Catalysed by hexosaminidase: 100744365, Hexo1 (100747192).
Alternative to steps 4-5: (Gal)1 (GlcNAc)2 (S)2 <=> (Gal)1 (GlcNAc)1 (S)1. G13073 + H2O <=> G01391 + N-Acetyl-D-glucosamine 6-sulfate (R07810, EC 3.2.1.52). Catalysed by hexosaminidase: 100744365, Hexo1.

[Reaction sequence 72 (genes listed for only part of it)]
1) L-Tyrosine <=> 3,4-Dihydroxy-L-phenylalanine. Tetrahydrobiopterin + L-Tyrosine + Oxygen <=> 3,4-Dihydroxy-L-phenylalanine + Dihydrobiopterin + H2O (R01815, EC 1.14.16.2). Catalysed by tyrosine 3-monooxygenase: ple (100750025).
2) 3,4-Dihydroxy-L-phenylalanine <=> Dopamine. 3,4-Dihydroxy-L-phenylalanine <=> Dopamine + CO2 (R02080, EC 4.1.1.28). Catalysed by aromatic-L-amino-acid/L-tryptophan decarboxylase: 100740106, Ddc (100740350).
3) Dopamine <=> L-Noradrenaline. Dopamine + 2 Ascorbate + Oxygen <=> L-Noradrenaline + 2 Monodehydroascorbate + H2O (R02535, EC 1.14.17.1). Catalysed by dopamine beta-monooxygenase: Tbh (100743458).
4) L-Noradrenaline <=> L-Adrenaline. Reaction R02533. No gene is listed for this step.

[Reaction sequence 73 (genes listed for only part of it)]
1) Dermatan sulfate <=> (GalNAc)2 (GlcA)1 (LIdoA)1 (S)3. Reaction R07820. No gene is listed for this step.
2) (GalNAc)2 (GlcA)1 (LIdoA)1 (S)3 <=> (GalNAc)2 (GlcA)1 (LIdoA)1 (S)2. G13041 + H2O <=> G13042 + Sulfate (R07821, EC 3.1.6.13). Catalysed by iduronate 2-sulfatase: Ids.
3) (GalNAc)2 (GlcA)1 (LIdoA)1 (S)2 <=> (GalNAc)2 (GlcA)1 (S)2. Reaction R07822. No gene is listed for this step.
4) (GalNAc)2 (GlcA)1 (S)2 <=> (GalNAc)2 (GlcA)1 (S)1. G12336 + H2O <=> G13043 + Sulfate (R07823, EC 3.1.6.12). Catalysed by arylsulfatase B: 100743595, 100745153, 100745993, 100748801.
5) (GalNAc)2 (GlcA)1 (S)1 <=> DWA-2. G13043 + H2O <=> DWA-2 + N-Acetylgalactosamine (R07824, EC 3.2.1.35). Catalysed by hyaluronoglucosaminidase: 100743050.

[Reaction sequence 74 (genes listed for only part of it)]
1) D-Glucose 1-phosphate <=> UDP-glucose. Reaction R00289 (UGP), as in step 3 of reaction sequence 49.
2) UDP-glucose <=> Amylose. UDP-glucose + Amylose <=> UDP + Amylose (R00292, EC 2.4.1.11). Catalysed by glycogen synthase: GlyS (100748309).
3) From the substrate of step 1: D-Glucose 1-phosphate <=> ADP-glucose. Reaction R00948. No gene is listed for this step.
4) ADP-glucose <=> Amylose. Reaction R02421. No gene is listed for this step.
5) Amylose <=> Starch (R02110, EC 2.4.1.18). Catalysed by 1,4-alpha-glucan branching enzyme: AGBE (100742713).

[Reaction sequence 75 (genes listed for only part of it)]
1) Octanoyl-[acp] <=> [Lipoyl-carrier protein E2]-N6-octanoyl-L-lysine. Octanoyl-[acp] + Lipoyl-carrier protein E2 <=> [Lipoyl-carrier protein E2]-N6-octanoyl-L-lysine + Acyl-carrier protein (R12427, EC 2.3.1.181). Catalysed by lipoyltransferase 1: Lipt1 (100746349).
2) [Lipoyl-carrier protein E2]-N6-octanoyl-L-lysine <=> Enzyme N6-(dihydrolipoyl)lysine. [Lipoyl-carrier protein E2]-N6-octanoyl-L-lysine + [Fe-S] cluster scaffold protein carrying a [4Fe-4S]2+ cluster + 2 S-Adenosyl-L-methionine + 2 Reduced [2Fe-2S] ferredoxin + 8 H+ <=> Enzyme N6-(dihydrolipoyl)lysine + [Fe-S] cluster scaffold protein + 2 Hydrogen sulfide + 4 Fe2+ + 2 L-Methionine + 2 5'-Deoxyadenosine + 2 Oxidized [2Fe-2S] ferredoxin (R12423, EC 2.8.1.8). Catalysed by lipoyl synthase: Las (100744064).
3) From the substrate of step 1: Octanoyl-[acp] <=> [Glycine cleavage system H]-N6-octanoyl-L-lysine. Reaction R12428. No gene is listed for this step.
4) [Glycine cleavage system H]-N6-octanoyl-L-lysine <=> Dihydrolipoylprotein. [Glycine cleavage system H]-N6-octanoyl-L-lysine + [Fe-S] cluster scaffold protein carrying a [4Fe-4S]2+ cluster + 2 S-Adenosyl-L-methionine + 2 Reduced [2Fe-2S] ferredoxin + 8 H+ <=> Dihydrolipoylprotein + [Fe-S] cluster scaffold protein + 2 Hydrogen sulfide + 4 Fe2+ + 2 L-Methionine + 2 5'-Deoxyadenosine + 2 Oxidized [2Fe-2S] ferredoxin (R12424, EC 2.8.1.8). Catalysed by lipoyl synthase: Las.

[Reaction sequence 76 (genes listed for only part of it)]
1) (Gal)2 (GlcA)1 (Xyl)1 (Ser)1 <=> (Gal)2 (GalNAc)1 (GlcA)1 (Xyl)1 (Ser)1. Reaction R05929. No gene is listed for this step.
2) (Gal)2 (GalNAc)1 (GlcA)1 (Xyl)1 (Ser)1 <=> (Gal)2 (GalNAc)1 (GlcA)2 (Xyl)1 (Ser)1. UDP-D-glucuronate + G00158 <=> UDP + G00159 (R05931, EC 2.4.1.226). Catalysed by chondroitin polymerizing factor: Chpf (100742266); chondroitin sulfate synthase: Chsy (100747638).
3) (Gal)2 (GalNAc)1 (GlcA)2 (Xyl)1 (Ser)1 <=> (Gal)2 (GalNAc)2 (GlcA)2 (Xyl)1 (Ser)1. UDP-N-acetyl-D-galactosamine + G00159 <=> UDP + G00160 (R05932, EC 2.4.1.175). Catalysed by chondroitin polymerizing factor: Chpf; chondroitin sulfate synthase: Chsy.

Name of this pathway: Metabolic pathways - Bombus impatiens (common eastern bumble bee)
KEGG pathway bim01100
